model_r8 (LabFisUFV/lista-GEM): Pentose phosphate pathway
Organism: an organism or community that the file does not name
22 reactions and 22 genes.
The model file names no subsystems; reactions are grouped by the subsystem or pathway that their identifiers have in BiGG, VMH, KEGG or MetaCyc, so a group may be only a fragment of its pathway.

1. D-fructose 1-phosphate D-glyceraldehyde-3-phosphate-lyase, EC 4.1.2.13
   D-fructose 1-phosphate ⇌ D-glyceraldehyde + dihydroxyacetone phosphate  (cytoplasm)
   Genes: ODQ72705.1
   Note: Included by getModelFromHomology

2. fructose-bisphosphate aldolase, EC 4.1.2.13
   D-fructose 1,6-bisphosphate ⇌ dihydroxyacetone phosphate + glyceraldehyde 3-phosphate  (cytoplasm)
   Genes: ODQ72705.1
   Note: Included by getModelFromHomology

3. sedoheptulose 1,7-bisphosphate D-glyceraldehyde-3-phosphate-lyase, EC 4.1.2.13
   sedoheptulose 1,7-bisphosphate ⇌ D-erythrose 4-phosphate + dihydroxyacetone phosphate  (cytoplasm)
   Genes: ODQ72705.1
   Note: Included by getModelFromHomology

4. transaldolase, EC 2.2.1.2
   glyceraldehyde 3-phosphate + sedoheptulose 7-phosphate ⇌ D-erythrose 4-phosphate + D-fructose 6-phosphate  (cytoplasm)
   Genes: ODQ75171.1
   Note: Included by getModelFromHomology

5. transketolase 2, EC 2.2.1.1
   D-erythrose 4-phosphate + D-xylulose 5-phosphate ⇌ D-fructose 6-phosphate + glyceraldehyde 3-phosphate  (cytoplasm)
   Genes: ODQ68735.1 or ODQ71803.1 or ODQ73908.1
   Note: Included by getModelFromHomology

6. glucose-6-phosphate isomerase, EC 5.3.1.9
   D-glucose 6-phosphate ⇌ D-fructose 6-phosphate  (cytoplasm)
   Genes: ODQ75626.1
   Note: Included by getModelFromHomology

7. phosphofructokinase, EC 2.7.1.11
   ATP + D-fructose 6-phosphate → ADP + D-fructose 1,6-bisphosphate + H+  (cytoplasm)
   Genes: ODQ68926.1
   Note: Included by getModelFromHomology

8. fructose-bisphosphatase, EC 3.1.3.11
   D-fructose 1,6-bisphosphate + H2O → D-fructose 6-phosphate + phosphate  (cytoplasm)
   Genes: ODQ71522.1
   Note: Included by getModelFromHomology

9. transketolase 1, EC 2.2.1.1
   D-xylulose 5-phosphate + ribose-5-phosphate ⇌ glyceraldehyde 3-phosphate + sedoheptulose 7-phosphate  (cytoplasm)
   Genes: ODQ68735.1 or ODQ71803.1 or ODQ73908.1
   Note: Included by getModelFromHomology

10. phosphofructokinase (s7p), EC 2.7.1.11
   ATP + sedoheptulose 7-phosphate → ADP + H+ + sedoheptulose 1,7-bisphosphate  (cytoplasm)
   Genes: ODQ68926.1
   Note: Included by getModelFromHomology

11. glucose 6-phosphate dehydrogenase, EC 1.1.1.49
   D-glucose 6-phosphate + NADP(+) → 6-O-phosphono-D-glucono-1,5-lactone + H+ + NADPH  (cytoplasm)
   Genes: ODQ70167.1
   Note: Included by getModelFromHomology

12. 6-phosphogluconolactonase, EC 3.1.1.31
   6-O-phosphono-D-glucono-1,5-lactone + H2O → 6-phospho-D-gluconate + H+  (cytoplasm)
   Genes: ODQ70392.1
   Note: Included by getModelFromHomology

13. phosphogluconate dehydrogenase, EC 1.1.1.44
   6-phospho-D-gluconate + NADP(+) → CO2 + D-ribulose 5-phosphate + NADPH  (cytoplasm)
   Genes: ODQ75057.1
   Note: Included by getModelFromHomology

14. ribose-5-phosphate isomerase, EC 5.3.1.6
   D-ribulose 5-phosphate ⇌ ribose-5-phosphate  (cytoplasm)
   Genes: ODQ74236.1
   Note: Included by getModelFromHomology

15. phosphopentomutase, EC 5.4.2.2, 5.4.2.7
   alpha-D-ribose 1-phosphate(2-) ⇌ ribose-5-phosphate  (cytoplasm)
   Genes: ODQ72706.1 or ODQ73134.1
   Note: Included by getModelFromHomology

16. phosphoribosylpyrophosphate synthetase, EC 2.7.6.1
   ATP + ribose-5-phosphate → AMP + H+ + PRPP  (cytoplasm)
   Genes: ODQ70135.1 or ODQ71930.1 or ODQ76129.1
   Note: Included by getModelFromHomology

17. ribulose 5-phosphate 3-epimerase, EC 5.1.3.1
   D-ribulose 5-phosphate ⇌ D-xylulose 5-phosphate  (cytoplasm)
   Genes: ODQ69509.1
   Note: Included by getModelFromHomology

18. phosphoketolase, EC 4.1.2.9
   D-xylulose 5-phosphate + phosphate → acetyl-phosphate + glyceraldehyde 3-phosphate + H2O  (cytoplasm)
   Genes: ODQ69371.1 or ODQ74137.1
   Note: Included by getModelFromHomology

19. phosphoglucomutase, EC 5.4.2.2
   D-glucose 6-phosphate ⇌ D-glucose 1-phosphate  (cytoplasm)
   Genes: ODQ72706.1
   Note: Included by getModelFromHomology

20. deoxyribokinase, EC 2.7.1.15
   ATP + 2-deoxy-D-ribose → ADP + H+ + 2-deoxy-D-ribose 5-phosphate  (cytoplasm)
   Genes: ODQ76181.1
   Note: Identified from homology to Yarrowia lipolytica

21. ribokinase, EC 2.7.1.15
   ATP + D-ribose → ADP + H+ + ribose-5-phosphate  (cytoplasm)
   Genes: ODQ76181.1
   Note: Identified from homology to Yarrowia lipolytica

22. ATP:D-Gluconate 6-phosphotransferase, EC 2.7.1.12
   ATP + D-gluconate → 6-phospho-D-gluconate + ADP + H+  (cytoplasm)
   Genes: ODQ73540.1
   Note: Included by getModelFromHomology

Genes: ODQ70392.1, ODQ72705.1, ODQ71522.1, ODQ70167.1, ODQ75626.1, ODQ68926.1, ODQ72706.1, ODQ75057.1, ODQ73134.1, ODQ70135.1, ODQ71930.1, ODQ76129.1, ODQ74236.1, ODQ69509.1, ODQ75171.1, ODQ68735.1, ODQ71803.1, ODQ73908.1, ODQ69371.1, ODQ74137.1, ODQ76181.1, ODQ73540.1